ecoli_k12_genome (kshitijtandon/fisabio-gapseq-workshop): pyrimidine ribonucleosides salvage III
Organism: an organism or community that the file does not name
5 reactions and 4 genes.

1. Cytosine aminohydrolase, EC 3.5.4.1
   H2O + H+ + Cytosine => NH3 + Uracil  (cytosol)
   Genes: NP_414871.1

2. Uridine ribohydrolase, EC 3.2.2.3
   H2O + Uridine <=> Uracil + D-Ribose  (cytosol)
   Genes: NP_414555.1 or NP_415183.1 or NP_417021.1

3. Uridine ribohydrolase, EC 3.2.2.3
   H2O + Uridine <=> Uracil + beta-D-Ribofuranose  (cytosol)
   Genes: NP_414555.1 or NP_415183.1 or NP_417021.1

4. 5-Methylcytosine aminohydrolase, EC 3.5.4.1
   H2O + H+ + 5-Methylcytosine => NH3 + Thymine  (cytosol)
   Genes: NP_414871.1

5. Creatinine iminohydrolase, EC 3.5.4.21
   H2O + H+ + Creatinine => NH3 + N-Methylhydantoin  (cytosol)
   Genes: NP_414871.1